rBioNetDB (TheMEMOLab/SalmonMicrobialGenomeAtlas_SMGA): Alanine and Aspartate Metabolism
Organism: an organism or community that the file does not name
31 reactions.
The model file names no subsystems; reactions are grouped by the subsystem or pathway that their identifiers have in BiGG, VMH, KEGG or MetaCyc, so a group may be only a fragment of its pathway.

reaction | equation | compartment | EC | gene rule | PMID
2OSAHL | H2O + 2oscnmt ⇌ Ammonium + Oxaloacetate | cytosol | - | - | -
Aspartate transaminase | 2-Oxoglutarate + L-Aspartate ⇌ L-Glutamate + Oxaloacetate | cytosol | 2.6.1.1 | - | -
ALATA_D3 | Pyruvate + L-Glutamate ⇌ 2-Oxoglutarate + D-Alanine | cytosol | - | - | -
L-alanine transaminase | L-Alanine + 2-Oxoglutarate ⇌ Pyruvate + L-Glutamate | cytosol | 2.6.1.2 | - | -
ALAD_R | H2O + NAD+ + L-Alanine ⇌ H+ + NADH + Ammonium + Pyruvate | cytosol | - | - | -
L_ALAOPAT | L-Alanine + 2-Methyl-3-oxopropanoate ⇌ Pyruvate + L-3-Amino-isobutanoate | cytosol | - | - | -
ALAALA | ATP C10H12N5O13P3 + 2 D-Alanine → H+ + ADP C10H12N5O10P2 + Phosphate + D-Alanyl-D-alanine | cytosol | - | - | -
Alanine racemase | L-Alanine ⇌ D-Alanine | cytosol | 5.1.1.1 | - | -
D-Amino acid dehydrogenase | H2O + FAD + D-Alanine → Ammonium + Pyruvate + FADH2 | cytosol | 1.4.99.1 | - | -
DASPAT | D-Aspartate + 4 Hydroxy 2 oxoglutarate C5H4O6 ⇌ Oxaloacetate + L erythro 4 Hydroxyglutamate C5H8NO5 | cytosol | - | - | -
E3HASPAL | e3haspt ⇌ Ammonium + Oxaloacetate | cytosol | - | - | -
THAAL | t3hasp ⇌ Ammonium + Oxaloacetate | cytosol | - | - | -
ASADi | NADPH + H+ + 4-Phospho-L-aspartate → NADP+ + Phosphate + L-Aspartate 4-semialdehyde | cytosol | - | - | -
Aspartate racemase | D-Aspartate ⇌ L-Aspartate | cytosol | 5.1.1.13 | - | -
ARGSSr | ATP C10H12N5O13P3 + L-Aspartate + L-Citrulline ⇌ H+ + AMP C10H12N5O7P + Diphosphate + N(omega)-(L-Arginino)succinate | cytosol | - | - | -
Asparagine synthase (glutamine-hydrolysing) | H2O + ATP C10H12N5O13P3 + L-Glutamine + L-Aspartate → H+ + L-Glutamate + AMP C10H12N5O7P + Diphosphate + L-Asparagine | cytosol | 6.3.5.4 | - | -
ASPNH4L | ATP C10H12N5O13P3 + Ammonium + L-Aspartate ⇌ H+ + ADP C10H12N5O10P2 + Phosphate + L-Asparagine | cytosol | - | - | -
HAGAT | H+ + L-Asparagine + hdxlamn ⇌ Ammonium + lasptlhmt | cytosol | - | - | -
r0127 | H2O + L-Asparagine → Ammonium + L-Aspartate | cytosol | - | - | -
Asparagine synthetase | ATP C10H12N5O13P3 + Ammonium + L-Aspartate → H+ + AMP C10H12N5O7P + Diphosphate + L-Asparagine | cytosol | 6.3.1.1, 6.3.5.4 | - | -
ASP4DCi | H+ + L-Aspartate → CO2 + L-Alanine | cytosol | - | - | -
RE1473 | L-Alanine + Reduced glutathione ⇌ Cys Gly C5H10N2O3S + Gama-L-glutamyl-L-alanine | cytosol | - | - | -
RE2642 | H2O + N-acetyl-L-alanine ⇌ L-Alanine + Acetate | cytosol | 3.5.1.14 | - | -
ASPNH4Li | ATP C10H12N5O13P3 + Ammonium + L-Aspartate → H+ + ADP C10H12N5O10P2 + Phosphate + L-Asparagine | cytosol | - | - | -
L-aspartate oxidase | O2 + H2O + L-Aspartate → Hydrogen peroxide + Ammonium + Oxaloacetate | cytosol | 1.4.3.16, 1.4.3.2 | - | -
ASPO9 | FAD + L-Aspartate → H+ + FADH2 + Iminoaspartate | cytosol | - | - | -
L-aspartase | L-Aspartate → Ammonium + Fumarate | cytosol | 4.3.1.1 | - | -
L-aspartase | L-Aspartate ⇌ Ammonium + Fumarate | cytosol | 4.3.1.1 | - | -
DASPO1 | O2 + H2O + D-Aspartate → Hydrogen peroxide + Ammonium + Oxaloacetate | cytosol | - | - | -
N-Acetyl-L-aspartate amidohydrolase | H2O + N-Acetyl-L-aspartate → Acetate + L-Aspartate | cytosol | 3.5.1.14, 3.5.1.15 | - | -
2-Oxoglutaramate amidohydrolase Glutamate metabolism EC:3.5.1.3 | H2O + 2-oxoglutaramate → Ammonium + 2-Oxoglutarate | cytosol | 3.5.1.111, 3.5.1.3 | - | -